One subsystem of Lactobacillus plantarum strain L31-1 (Tjmoutinho/Lactobacillus), a genome-scale metabolic model of Lactiplantibacillus plantarum: 3 reactions and 1 gene.
The model file names no subsystems; reactions are grouped by the subsystem or pathway that their identifiers have in BiGG, VMH, KEGG or MetaCyc, so a group may be only a fragment of its pathway.

- 2-Oxoglutarate + L-Isoleucine <=> L-Glutamate + 3MOP in the cytosol. L-Isoleucine:2-oxoglutarate aminotransferase (EC 2.6.1.42), encoded by 1590_._150_._peg_._2729.
- 2-Oxoglutarate + L-Valine <=> L-Glutamate + 3-Methyl-2-oxobutanoate in the cytosol. L-Valine:2-oxoglutarate aminotransferase (EC 2.6.1.42, 2.6.1.6), encoded by 1590_._150_._peg_._2729.
- 2-Oxoglutarate + L-Leucine <=> L-Glutamate + 4MOP in the cytosol. L-Leucine:2-oxoglutarate aminotransferase (EC 2.6.1.42, 2.6.1.6, 2.6.1.67), encoded by 1590_._150_._peg_._2729.

Subsystem: Valine, leucine and isoleucine degradation